One subsystem of GCF_900176115_Pa (hariszaf/metabolic_toy_model), a genome-scale metabolic model of an organism or community that the file does not name: 36 reactions.
The model file names no subsystems; reactions are grouped by the subsystem or pathway that their identifiers have in BiGG, VMH, KEGG or MetaCyc, so a group may be only a fragment of its pathway.

- CO2 [extracellular space] ⇌ CO2 [periplasm]. CO2 transport via diffusion (extracellular to periplasm), spontaneous (no gene). MetaNetX MNXR96810.
- Hydrogen peroxide [extracellular space] ⇌ Hydrogen peroxide [periplasm]. Hydrogen peroxide transport via diffusion (external), spontaneous (no gene). MetaNetX MNXR98640.
- H2O [extracellular space] ⇌ H2O [periplasm]. H2O transport via diffusion (extracellular to periplasm), spontaneous (no gene). Rhea 29667, 29668; MetaNetX MNXR98641.
- Methanol [extracellular space] ⇌ Methanol [periplasm]. Methanol transport via diffusion (extracellular to periplasm), spontaneous (no gene). Rhea 34871, 34872; MetaNetX MNXR101464.
- Ammonium [extracellular space] ⇌ Ammonium [periplasm]. Ammonia transport via diffusion (extracellular to periplasm), spontaneous (no gene). Rhea 28747, 28748; MetaNetX MNXR101950.
- O2 [extracellular space] ⇌ O2 [periplasm]. Oxygen transport via diffusion (extracellular to periplasm), spontaneous (no gene). MetaNetX MNXR102090.
Boundary reactions, extracellular space, both ways: 2',3'-Cyclic AMP; 2',3'-Cyclic CMP; 2',3'-Cyclic GMP; 2',3'-Cyclic UMP; L-alanine-D-glutamate-meso-2,6-diaminoheptanedioate-D-alanine; Adenine; Agmatine; D-Alanyl-D-alanine; N-Acetyl-D-glucosamine(anhydrous)N-Acetylmuramic acid; Calcium; Cadmium; Cys Gly; L-Cysteine; Cytidine; D-Alanine; 1,5-Diaminopentane; D-Fructuronate; D-Galactose; Guanosine; L-Lysine; L-Methionine; Magnesium; Nitrous oxide; Ornithine; Phenylacetaldehyde; Phenethylamine; Phosphate; (R)-Pantothenate; D-Ribose; Zinc.

Subsystem: Transport, Outer Membrane Porin